Pathway: Biosynthesis of secondary metabolites - Rickettsiales bacterium Ac37b (part 1 of 2)
KEGG pathway rbt01110
Organism: Rickettsiales bacterium Ac37b (Prokaryotes > Bacteria > Alphaproteobacteria > unclassified Rickettsiales)
Derived from the reference map by orthology, which does not show that the pathway is active here.
Class: Pathway map

[Riboflavin biosynthesis, plants and bacteria, GTP => riboflavin/FMN/FAD (module M00125, partly present)]
(1) GTP <=> 2,5-Diamino-6-(5-phospho-D-ribosylamino)pyrimidin-4(3H)-one. GTP + 4 H2O <=> Formate + 2,5-Diamino-6-(5-phospho-D-ribosylamino)pyrimidin-4(3H)-one + 2 Orthophosphate (R00425, EC 3.5.4.25). Catalysed by GTP cyclohydrolase II: ribA (NOVO_03365); 3,4-dihydroxy 2-butanone 4-phosphate synthase / GTP cyclohydrolase II: ribBA (NOVO_08000).
(2) 2,5-Diamino-6-(5-phospho-D-ribosylamino)pyrimidin-4(3H)-one <=> 5-Amino-6-(5'-phosphoribosylamino)uracil. 2,5-Diamino-6-(5-phospho-D-ribosylamino)pyrimidin-4(3H)-one + H2O <=> 5-Amino-6-(5'-phosphoribosylamino)uracil + Ammonia (R03459, EC 3.5.4.26). Catalysed by diaminohydroxyphosphoribosylaminopyrimidine deaminase / 5-amino-6-(5-phosphoribosylamino)uracil reductase: ribD (NOVO_08010).
(3) 5-Amino-6-(5'-phosphoribosylamino)uracil <=> 5-Amino-6-(5'-phospho-D-ribitylamino)uracil. 5-Amino-6-(5'-phospho-D-ribitylamino)uracil + NADP+ <=> 5-Amino-6-(5'-phosphoribosylamino)uracil + NADPH + H+ (R03458, EC 1.1.1.193). Catalysed by diaminohydroxyphosphoribosylaminopyrimidine deaminase / 5-amino-6-(5-phosphoribosylamino)uracil reductase: ribD.
(4) 5-Amino-6-(5'-phospho-D-ribitylamino)uracil <=> 5-Amino-6-(1-D-ribitylamino)uracil. Reaction R07280. No gene is listed for this step.
(5) New starting compound: D-Ribulose 5-phosphate <=> L-3,4-Dihydroxybutan-2-one 4-phosphate. D-Ribulose 5-phosphate <=> L-3,4-Dihydroxybutan-2-one 4-phosphate + Formate (R07281, EC 4.1.99.12). Catalysed by 3,4-dihydroxy 2-butanone 4-phosphate synthase / GTP cyclohydrolase II: ribBA.
(6) 5-Amino-6-(1-D-ribitylamino)uracil + L-3,4-Dihydroxybutan-2-one 4-phosphate <=> 6,7-Dimethyl-8-(D-ribityl)lumazine. 5-Amino-6-(1-D-ribitylamino)uracil + L-3,4-Dihydroxybutan-2-one 4-phosphate <=> 6,7-Dimethyl-8-(D-ribityl)lumazine + 2 H2O + Orthophosphate (R04457, EC 2.5.1.78). Catalysed by 6,7-dimethyl-8-ribityllumazine synthase: ribH (NOVO_07995).
(7) 6,7-Dimethyl-8-(D-ribityl)lumazine <=> Riboflavin. 2 6,7-Dimethyl-8-(D-ribityl)lumazine <=> Riboflavin + 5-Amino-6-(1-D-ribitylamino)uracil (R00066, EC 2.5.1.9). Catalysed by riboflavin synthase: ribE (NOVO_08005).
(8) Riboflavin <=> FMN. ATP + Riboflavin <=> ADP + FMN (R00549, EC 2.7.1.26). Catalysed by riboflavin kinase: ribF_2 (NOVO_07990); riboflavin kinase / FMN adenylyltransferase: ribF_1 (NOVO_03145).
(9) FMN <=> FAD. ATP + FMN <=> Diphosphate + FAD (R00161, EC 2.7.7.2). Catalysed by riboflavin kinase / FMN adenylyltransferase: ribF_1.

[C5 isoprenoid biosynthesis, non-mevalonate pathway (module M00096, partly present)]
(1) D-Glyceraldehyde 3-phosphate + Pyruvate <=> 1-Deoxy-D-xylulose 5-phosphate. Pyruvate + D-Glyceraldehyde 3-phosphate <=> 1-Deoxy-D-xylulose 5-phosphate + CO2 (R05636, EC 2.2.1.7). Catalysed by 1-deoxy-D-xylulose-5-phosphate synthase: dxs (NOVO_07270).
(2) 1-Deoxy-D-xylulose 5-phosphate <=> 2-C-Methyl-D-erythritol 4-phosphate. 2-C-Methyl-D-erythritol 4-phosphate + NADP+ <=> 1-Deoxy-D-xylulose 5-phosphate + NADPH + H+ (R05688, EC 1.1.1.267). Catalysed by 1-deoxy-D-xylulose-5-phosphate reductoisomerase: dxr (NOVO_00695).
(3) 2-C-Methyl-D-erythritol 4-phosphate <=> 4-(Cytidine 5'-diphospho)-2-C-methyl-D-erythritol. 2-C-Methyl-D-erythritol 4-phosphate + CTP <=> 4-(Cytidine 5'-diphospho)-2-C-methyl-D-erythritol + Diphosphate (R05633, EC 2.7.7.60). Catalysed by 2-C-methyl-D-erythritol 4-phosphate cytidylyltransferase / 2-C-methyl-D-erythritol 2,4-cyclodiphosphate synthase: ispDF (NOVO_02905).
(4) 4-(Cytidine 5'-diphospho)-2-C-methyl-D-erythritol <=> 2-Phospho-4-(cytidine 5'-diphospho)-2-C-methyl-D-erythritol. 4-(Cytidine 5'-diphospho)-2-C-methyl-D-erythritol + ATP <=> 2-Phospho-4-(cytidine 5'-diphospho)-2-C-methyl-D-erythritol + ADP (R05634, EC 2.7.1.148). Catalysed by 4-diphosphocytidyl-2-C-methyl-D-erythritol kinase: ispE (NOVO_06485).
(5) 2-Phospho-4-(cytidine 5'-diphospho)-2-C-methyl-D-erythritol <=> 2-C-Methyl-D-erythritol 2,4-cyclodiphosphate. 2-Phospho-4-(cytidine 5'-diphospho)-2-C-methyl-D-erythritol <=> 2-C-Methyl-D-erythritol 2,4-cyclodiphosphate + CMP (R05637, EC 4.6.1.12). Catalysed by 2-C-methyl-D-erythritol 4-phosphate cytidylyltransferase / 2-C-methyl-D-erythritol 2,4-cyclodiphosphate synthase: ispDF.
(6) 2-C-Methyl-D-erythritol 2,4-cyclodiphosphate <=> 1-Hydroxy-2-methyl-2-butenyl 4-diphosphate. 2-C-Methyl-D-erythritol 2,4-cyclodiphosphate + 2 Reduced ferredoxin <=> 1-Hydroxy-2-methyl-2-butenyl 4-diphosphate + H2O + 2 Oxidized ferredoxin (R08689, EC 1.17.7.1). Catalysed by (E)-4-hydroxy-3-methylbut-2-enyl-diphosphate synthase: ispG (NOVO_05950). Alternatively: 1-Hydroxy-2-methyl-2-butenyl 4-diphosphate + H2O + Oxidized flavodoxin <=> 2-C-Methyl-D-erythritol 2,4-cyclodiphosphate + Reduced flavodoxin (R10859, EC 1.17.7.3). Catalysed by (E)-4-hydroxy-3-methylbut-2-enyl-diphosphate synthase: ispG.
(7) 1-Hydroxy-2-methyl-2-butenyl 4-diphosphate <=> Isopentenyl diphosphate. 1-Hydroxy-2-methyl-2-butenyl 4-diphosphate + 2 Reduced ferredoxin + 2 H+ <=> Isopentenyl diphosphate + 2 Oxidized ferredoxin + H2O (R05884, EC 1.17.7.4). Catalysed by 4-hydroxy-3-methylbut-2-en-1-yl diphosphate reductase: ispH (NOVO_05760).
(8) Isopentenyl diphosphate <=> Dimethylallyl diphosphate. Reaction R01123. No gene is listed for this step.

[Lysine biosynthesis, DAP aminotransferase pathway, aspartate => lysine (module M00527, partly present)]
(1) L-Aspartate <=> 4-Phospho-L-aspartate. ATP + L-Aspartate <=> ADP + 4-Phospho-L-aspartate (R00480, EC 2.7.2.4). Catalysed by aspartate kinase: lysC (NOVO_06620).
(2) 4-Phospho-L-aspartate <=> L-Aspartate 4-semialdehyde. L-Aspartate 4-semialdehyde + Orthophosphate + NADP+ <=> 4-Phospho-L-aspartate + NADPH + H+ (R02291, EC 1.2.1.11). Catalysed by aspartate-semialdehyde dehydrogenase: asd2 (NOVO_08580).
(3) L-Aspartate 4-semialdehyde <=> (2S,4S)-4-Hydroxy-2,3,4,5-tetrahydrodipicolinate. L-Aspartate 4-semialdehyde + Pyruvate <=> (2S,4S)-4-Hydroxy-2,3,4,5-tetrahydrodipicolinate + H2O (R10147, EC 4.3.3.7). Catalysed by 4-hydroxy-tetrahydrodipicolinate synthase: mosA (NOVO_08490).
(4) (2S,4S)-4-Hydroxy-2,3,4,5-tetrahydrodipicolinate <=> 2,3,4,5-Tetrahydrodipicolinate. 2,3,4,5-Tetrahydrodipicolinate + NAD+ + H2O <=> (2S,4S)-4-Hydroxy-2,3,4,5-tetrahydrodipicolinate + NADH + H+ (R04198, EC 1.17.1.8). Catalysed by 4-hydroxy-tetrahydrodipicolinate reductase: dapB (NOVO_05050). Alternatively: 2,3,4,5-Tetrahydrodipicolinate + NADP+ + H2O <=> (2S,4S)-4-Hydroxy-2,3,4,5-tetrahydrodipicolinate + NADPH + H+ (R04199, EC 1.17.1.8). Catalysed by 4-hydroxy-tetrahydrodipicolinate reductase: dapB.
(5) 2,3,4,5-Tetrahydrodipicolinate <=> LL-2,6-Diaminoheptanedioate. Reaction R07613. No gene is listed for this step.
(6) LL-2,6-Diaminoheptanedioate <=> meso-2,6-Diaminoheptanedioate (R02735, EC 5.1.1.7). Catalysed by diaminopimelate epimerase: dapF (NOVO_01950).
(7) meso-2,6-Diaminoheptanedioate <=> L-Lysine. meso-2,6-Diaminoheptanedioate <=> L-Lysine + CO2 (R00451, EC 4.1.1.20). Catalysed by diaminopimelate decarboxylase: lysA (NOVO_05860).

[Ubiquinone biosynthesis, prokaryotes, chorismate (+ polyprenyl-PP) => ubiquinol (module M00117, partly present)]
(1) Chorismate <=> 4-Hydroxybenzoate. Reaction R01302. No gene is listed for this step.
(2) 4-Hydroxybenzoate + all-trans-Polyprenyl diphosphate <=> 4-Hydroxy-3-polyprenylbenzoate. all-trans-Polyprenyl diphosphate + 4-Hydroxybenzoate <=> 4-Hydroxy-3-polyprenylbenzoate + Diphosphate (R05000, EC 2.5.1.39). Catalysed by 4-hydroxybenzoate polyprenyltransferase: ubiA (NOVO_04895).
(3) 4-Hydroxy-3-polyprenylbenzoate <=> 2-Polyprenylphenol. 2-Polyprenylphenol + CO2 <=> 4-Hydroxy-3-polyprenylbenzoate (R04985, EC 4.1.1.98). Catalysed by 4-hydroxy-3-polyprenylbenzoate decarboxylase: ubiD (NOVO_04750); flavin prenyltransferase: bsdB (NOVO_00200).
(4) 2-Polyprenylphenol <=> 2-Polyprenyl-6-hydroxyphenol. Reaction R08768. No gene is listed for this step.
(5) 2-Polyprenyl-6-hydroxyphenol <=> 2-Polyprenyl-6-methoxyphenol. 2-Polyprenyl-6-hydroxyphenol + S-Adenosyl-L-methionine <=> 2-Polyprenyl-6-methoxyphenol + S-Adenosyl-L-homocysteine (R08769, EC 2.1.1.222). Catalysed by 2-polyprenyl-6-hydroxyphenyl methylase / 3-demethylubiquinone-9 3-methyltransferase: ubiG (NOVO_06670).
(6) 2-Polyprenyl-6-methoxyphenol <=> 2-Methoxy-6-all-trans-polyprenyl-1,4-benzoquinol. 2-Polyprenyl-6-methoxyphenol + Oxygen <=> 2-Methoxy-6-all-trans-polyprenyl-1,4-benzoquinol + H2O (R12658, EC 1.14.13.-). Catalysed by 2-octaprenyl-6-methoxyphenol hydroxylase: ubiH (NOVO_05710).
(7) 2-Methoxy-6-all-trans-polyprenyl-1,4-benzoquinol <=> 5-Methoxy-2-methyl-3-(all-trans-polyprenyl)benzene-1,4-diol. S-Adenosyl-L-methionine + 2-Methoxy-6-all-trans-polyprenyl-1,4-benzoquinol <=> S-Adenosyl-L-homocysteine + 5-Methoxy-2-methyl-3-(all-trans-polyprenyl)benzene-1,4-diol (R09737, EC 2.1.1.201). Catalysed by demethylmenaquinone methyltransferase / 2-methoxy-6-polyprenyl-1,4-benzoquinol methylase: ubiE (NOVO_00515).
(8) 5-Methoxy-2-methyl-3-(all-trans-polyprenyl)benzene-1,4-diol <=> 3-Demethylubiquinol. 5-Methoxy-2-methyl-3-(all-trans-polyprenyl)benzene-1,4-diol + Reduced acceptor + Oxygen <=> 3-Demethylubiquinol + Acceptor + H2O (R12067, EC 1.14.99.60). Catalysed by 3-demethoxyubiquinol 3-hydroxylase: coq7 (NOVO_02960).
(9) 3-Demethylubiquinol <=> Ubiquinol. S-Adenosyl-L-methionine + 3-Demethylubiquinol <=> S-Adenosyl-L-homocysteine + Ubiquinol (R12657, EC 2.1.1.64). Catalysed by 2-polyprenyl-6-hydroxyphenyl methylase / 3-demethylubiquinone-9 3-methyltransferase: ubiG.

[Heme biosynthesis, plants and bacteria, glutamate => heme (module M00121, partly present)]
(1) L-Glutamate <=> L-Glutamyl-tRNA(Glu). tRNA(Glu) + L-Glutamate + ATP <=> L-Glutamyl-tRNA(Glu) + Diphosphate + AMP (R05578, EC 6.1.1.17). Catalysed by glutamyl-tRNA synthetase: gltX (NOVO_03050), gltX1 (NOVO_07565).
(2) L-Glutamyl-tRNA(Glu) <=> (S)-4-Amino-5-oxopentanoate. Reaction R04109. No gene is listed for this step.
(3) (S)-4-Amino-5-oxopentanoate <=> 5-Aminolevulinate. Reaction R02272. No gene is listed for this step.
(4) 5-Aminolevulinate <=> Porphobilinogen. 2 5-Aminolevulinate <=> Porphobilinogen + 2 H2O (R00036, EC 4.2.1.24). Catalysed by porphobilinogen synthase: hemB (NOVO_05915).
(5) Porphobilinogen <=> Hydroxymethylbilane. 4 Porphobilinogen + H2O <=> Hydroxymethylbilane + 4 Ammonia (R00084, EC 2.5.1.61). Catalysed by hydroxymethylbilane synthase: hemC (NOVO_02325).
(6) Hydroxymethylbilane <=> Uroporphyrinogen III. Hydroxymethylbilane <=> Uroporphyrinogen III + H2O (R03165, EC 4.2.1.75). Catalysed by uroporphyrinogen-III synthase: NOVO_04900.
(7) Uroporphyrinogen III <=> Coproporphyrinogen III. Uroporphyrinogen III <=> Coproporphyrinogen III + 4 CO2 (R03197, EC 4.1.1.37). Catalysed by uroporphyrinogen decarboxylase: hemE (NOVO_04575).
(8) Coproporphyrinogen III <=> Protoporphyrinogen IX. Coproporphyrinogen III + Oxygen <=> Protoporphyrinogen IX + 2 CO2 + 2 H2O (R03220, EC 1.3.3.3). Catalysed by coproporphyrinogen III oxidase: hemF (NOVO_05310).
(9) Protoporphyrinogen IX => Protoporphyrin. Protoporphyrinogen IX + 3 Acceptor <=> Protoporphyrin + 3 Reduced acceptor (R12605, EC 1.3.99.-). Catalysed by protoporphyrinogen IX oxidase: NOVO_04585.
(10) Protoporphyrin <=> Heme. Protoporphyrin + Fe2+ <=> Heme + 2 H+ (R00310, EC 4.98.1.1). Catalysed by protoporphyrin/coproporphyrin ferrochelatase: hemH (NOVO_04580).

[Glyoxylate cycle (module M00012, partly present)]
(1) Acetyl-CoA + Oxaloacetate <=> Citrate. Citrate + CoA <=> Acetyl-CoA + H2O + Oxaloacetate (R00351, EC 2.3.3.1). Catalysed by citrate synthase: aarA (NOVO_00160).
(2) Citrate <=> cis-Aconitate. Citrate <=> cis-Aconitate + H2O (R01325, EC 4.2.1.3). Catalysed by aconitate hydratase A / 2-methylisocitrate dehydratase: acnA (NOVO_01260).
(3) cis-Aconitate <=> Isocitrate. Isocitrate <=> cis-Aconitate + H2O (R01900, EC 4.2.1.3). Catalysed by aconitate hydratase A / 2-methylisocitrate dehydratase: acnA.
(4) Isocitrate <=> Glyoxylate. Reaction R00479. No gene is listed for this step.
(5) Acetyl-CoA + Glyoxylate => (S)-Malate. Reaction R00472 or R00473 then R10612. No gene is listed for this step.
(6) (S)-Malate <=> Oxaloacetate. (S)-Malate + NAD+ <=> Oxaloacetate + NADH + H+ (R00342, EC 1.1.1.37). Catalysed by malate dehydrogenase: mdh_1 (NOVO_02195), mdh_2 (NOVO_04595).

[C10-C20 isoprenoid biosynthesis, bacteria (module M00364, partly present)]
(1) Dimethylallyl diphosphate + Isopentenyl diphosphate <=> Geranyl diphosphate. Dimethylallyl diphosphate + Isopentenyl diphosphate <=> Diphosphate + Geranyl diphosphate (R01658, EC 2.5.1.1). Catalysed by farnesyl diphosphate synthase: NOVO_01640.
(2) Geranyl diphosphate + Isopentenyl diphosphate <=> trans,trans-Farnesyl diphosphate. Geranyl diphosphate + Isopentenyl diphosphate <=> Diphosphate + trans,trans-Farnesyl diphosphate (R02003, EC 2.5.1.10). Catalysed by farnesyl diphosphate synthase: NOVO_01640.
(3) trans,trans-Farnesyl diphosphate + Isopentenyl diphosphate <=> Geranylgeranyl diphosphate. Reaction R02061. No gene is listed for this step.

[dTDP-L-Rha biosynthesis, Glc-1P => dTDP-L-Rha (module M00793, partly present)]
(1) D-Glucose 1-phosphate <=> dTDP-glucose. dTTP + D-Glucose 1-phosphate <=> Diphosphate + dTDP-glucose (R02328, EC 2.7.7.24). Catalysed by glucose-1-phosphate thymidylyltransferase: rmlA (NOVO_01855).
(2) dTDP-glucose <=> dTDP-4-oxo-6-deoxy-D-glucose. dTDP-glucose <=> dTDP-4-oxo-6-deoxy-D-glucose + H2O (R06513, EC 4.2.1.46). Catalysed by dTDP-glucose 4,6-dehydratase: rffG (NOVO_04740).
(3) dTDP-4-oxo-6-deoxy-D-glucose <=> dTDP-4-dehydro-beta-L-rhamnose. Reaction R06514. No gene is listed for this step.
(4) dTDP-4-dehydro-beta-L-rhamnose <=> dTDP-L-rhamnose. Reaction R02777. No gene is listed for this step.

[Further reactions]
* Acetyl-CoA <=> Acetoacetyl-CoA. 2 Acetyl-CoA <=> CoA + Acetoacetyl-CoA (R00238, EC 2.3.1.9). Catalysed by acetyl-CoA C-acetyltransferase: phbA (NOVO_05870).
* trans-Anhydromevalonate 5-phosphate <=> Isopentenyl phosphate. trans-Anhydromevalonate 5-phosphate <=> Isopentenyl phosphate + CO2 (R12895, EC 4.1.1.126). Catalysed by flavin prenyltransferase: bsdB.
* 3-Methyl-2-oxobutanoic acid <=> L-Valine. L-Valine + 2-Oxoglutarate <=> 3-Methyl-2-oxobutanoic acid + L-Glutamate (R01214, EC 2.6.1.42). Catalysed by branched-chain amino acid aminotransferase: ilvE (NOVO_08485).
* (S)-3-Methyl-2-oxopentanoic acid <=> L-Isoleucine. L-Isoleucine + 2-Oxoglutarate <=> (S)-3-Methyl-2-oxopentanoic acid + L-Glutamate (R02199, EC 2.6.1.42). Catalysed by branched-chain amino acid aminotransferase: ilvE.
* 3-(Imidazol-4-yl)-2-oxopropyl phosphate <=> L-Histidinol phosphate. L-Histidinol phosphate + 2-Oxoglutarate <=> 3-(Imidazol-4-yl)-2-oxopropyl phosphate + L-Glutamate (R03243, EC 2.6.1.9). Catalysed by histidinol-phosphate aminotransferase: hisC2 (NOVO_01090).
* 2-Phosphoglycolate <=> Glycolate. 2-Phosphoglycolate + H2O <=> Glycolate + Orthophosphate (R01334, EC 3.1.3.18). Catalysed by phosphoglycolate phosphatase: NOVO_03780, NOVO_04205.
* Glycine <=> L-Serine. 5,10-Methylenetetrahydrofolate + Glycine + H2O <=> Tetrahydrofolate + L-Serine (R00945, EC 2.1.2.1). Catalysed by glycine hydroxymethyltransferase: glyA2 (NOVO_02170).
* Glycine <=> Ammonia. Glycine + Tetrahydrofolate + NAD+ <=> 5,10-Methylenetetrahydrofolate + Ammonia + CO2 + NADH + H+ (R01221, EC 1.4.1.27). Catalysed by dihydrolipoyl dehydrogenase: lpd (NOVO_03505), lpd3 (NOVO_04620).
* Demethylmenaquinol <=> Menaquinol. Demethylmenaquinol + S-Adenosyl-L-methionine <=> Menaquinol + S-Adenosyl-L-homocysteine (R09736, EC 2.1.1.163). Catalysed by demethylmenaquinone methyltransferase / 2-methoxy-6-polyprenyl-1,4-benzoquinol methylase: ubiE.
* D-Fructose 6-phosphate <=> D-Mannose 6-phosphate. D-Mannose 6-phosphate <=> D-Fructose 6-phosphate (R00772, EC 5.3.1.8). Catalysed by mannose-1-phosphate guanylyltransferase / mannose-6-phosphate isomerase: algA (NOVO_04940).
* D-Mannose 1-phosphate <=> GDP-mannose. GTP + D-Mannose 1-phosphate <=> Diphosphate + GDP-mannose (R00885, EC 2.7.7.13). Catalysed by mannose-1-phosphate guanylyltransferase / mannose-6-phosphate isomerase: algA.
* Glycine <=> 5-Aminolevulinate. Succinyl-CoA + Glycine <=> 5-Aminolevulinate + CoA + CO2 (R00830, EC 2.3.1.37). Catalysed by 5-aminolevulinate synthase: hemA (NOVO_03265).
* Anthraniloyl-CoA <=> 2-Methylquinolin-4-ol. Anthraniloyl-CoA + 2 Malonyl-CoA <=> 2-Methylquinolin-4-ol + 3 CO2 + 3 CoA (R12049, EC 2.3.1.-). Catalysed by acyl carrier protein: acpP (NOVO_03630).
* L-Methionine <=> S-Adenosyl-L-methionine. Orthophosphate + Diphosphate + S-Adenosyl-L-methionine <=> ATP + L-Methionine + H2O (R00177, EC 2.5.1.6). Catalysed by S-adenosylmethionine synthetase: metK (NOVO_04775).
* Shikimate <=> Shikimate 3-phosphate. ATP + Shikimate <=> ADP + Shikimate 3-phosphate (R02412, EC 2.7.1.71). Catalysed by shikimate kinase: aroK (NOVO_03680).
* Ammonia <=> L-Glutamine. ATP + L-Glutamate + Ammonia <=> ADP + Orthophosphate + L-Glutamine (R00253, EC 6.3.1.2). Catalysed by glutamine synthetase: glnA (NOVO_06575), puuA (NOVO_07010).
* L-Glutamine <=> Carbamoyl phosphate. 2 ATP + L-Glutamine + HCO3- + H2O <=> 2 ADP + Orthophosphate + L-Glutamate + Carbamoyl phosphate (R00575, EC 6.3.5.5). Catalysed by carbamoyl-phosphate synthase large subunit: carB (NOVO_08905), NOVO_09420; carbamoyl-phosphate synthase small subunit: carA (NOVO_08910).
* Anthranilate <=> N-(5-Phospho-D-ribosyl)anthranilate. N-(5-Phospho-D-ribosyl)anthranilate + Diphosphate <=> Anthranilate + 5-Phospho-alpha-D-ribose 1-diphosphate (R01073, EC 2.4.2.18). Catalysed by anthranilate phosphoribosyltransferase: trpD (NOVO_02900).
* Phenylpyruvate <=> L-Phenylalanine. L-Phenylalanine + 2-Oxoglutarate <=> Phenylpyruvate + L-Glutamate (R00694, EC 2.6.1.1, 2.6.1.9). Catalysed by aspartate aminotransferase: NOVO_04030; histidinol-phosphate aminotransferase: hisC2.
* L-Glutamate + L-Cysteine => gamma-L-Glutamyl-L-cysteine. ATP + L-Glutamate + L-Cysteine <=> ADP + Orthophosphate + gamma-L-Glutamyl-L-cysteine (R00894, EC 6.3.2.2). Catalysed by glutamate---cysteine ligase: NOVO_06040.
* trans,trans-Farnesyl diphosphate <=> di-trans,poly-cis-Undecaprenyl diphosphate. trans,trans-Farnesyl diphosphate + 8 Isopentenyl diphosphate <=> di-trans,poly-cis-Undecaprenyl diphosphate + 8 Diphosphate (R06447, EC 2.5.1.31). Catalysed by undecaprenyl diphosphate synthase: uppS (NOVO_06890).
* trans,trans-Farnesyl diphosphate <=> all-trans-Octaprenyl diphosphate. trans,trans-Farnesyl diphosphate + 5 Isopentenyl diphosphate <=> all-trans-Octaprenyl diphosphate + 5 Diphosphate (R09248, EC 2.5.1.90). Catalysed by octaprenyl-diphosphate synthase: ispB (NOVO_03975).
* Acyl-carrier protein + Malonyl-CoA <=> Malonyl-[acyl-carrier protein]. Malonyl-CoA + Acyl-carrier protein <=> CoA + Malonyl-[acyl-carrier protein] (R01626, EC 2.3.1.39). Catalysed by [acyl-carrier-protein] S-malonyltransferase: fabD (NOVO_02490).
* Malonyl-CoA <=> Dodecanoyl-[acyl-carrier protein]. Malonyl-CoA + Acetyl-CoA <=> Dodecanoyl-[acyl-carrier protein] (R11671). Catalysed by 3-oxoacyl-[acyl-carrier protein] reductase: fabG_1 (NOVO_03635); enoyl-[acyl-carrier protein] reductase I: fabI (NOVO_07570); [acyl-carrier-protein] S-malonyltransferase: fabD.
* L-Aspartate <=> Oxaloacetate. L-Aspartate + 2-Oxoglutarate <=> Oxaloacetate + L-Glutamate (R00355, EC 2.6.1.1). Catalysed by aspartate aminotransferase: NOVO_04030.
